# Amino sugar and nucleotide sugar metabolism - Corynebacterium glutamicum SCgG1
KEGG pathway cgs00520
Organism: Corynebacterium glutamicum SCgG1 (Prokaryotes > Bacteria > Actinomycetota > Corynebacterium)
The steps and any description are KEGG's general ones. This genome's genes are matched to them by orthology.
Class: Metabolism > Glycan biosynthesis and metabolism

UDP-MurNAc biosynthesis, Fru-6P => UDP-MurNAc (module M00995, complete in this genome):
1) D-Fructose 6-phosphate => D-Glucosamine 6-phosphate. L-Glutamine + D-Fructose 6-phosphate <=> L-Glutamate + D-Glucosamine 6-phosphate (R00768, EC 2.6.1.16). Catalysed by glutamine---fructose-6-phosphate transaminase (isomerizing): C624_10975.
2) D-Glucosamine 6-phosphate <=> alpha-D-Glucosamine 1-phosphate. alpha-D-Glucosamine 1-phosphate <=> D-Glucosamine 6-phosphate (R02060, EC 5.4.2.10). Catalysed by phosphoglucosamine mutase: glmM (C624_03690).
3) alpha-D-Glucosamine 1-phosphate => N-Acetyl-alpha-D-glucosamine 1-phosphate. Acetyl-CoA + alpha-D-Glucosamine 1-phosphate <=> CoA + N-Acetyl-alpha-D-glucosamine 1-phosphate (R05332, EC 2.3.1.157). Catalysed by bifunctional UDP-N-acetylglucosamine pyrophosphorylase / glucosamine-1-phosphate N-acetyltransferase: glmU (C624_05565).
4) N-Acetyl-alpha-D-glucosamine 1-phosphate => UDP-N-acetyl-alpha-D-glucosamine. UTP + N-Acetyl-alpha-D-glucosamine 1-phosphate <=> Diphosphate + UDP-N-acetyl-alpha-D-glucosamine (R00416, EC 2.7.7.23). Catalysed by bifunctional UDP-N-acetylglucosamine pyrophosphorylase / glucosamine-1-phosphate N-acetyltransferase: glmU.
5) UDP-N-acetyl-alpha-D-glucosamine => UDP-N-acetyl-3-(1-carboxyvinyl)-D-glucosamine. Phosphoenolpyruvate + UDP-N-acetyl-alpha-D-glucosamine <=> UDP-N-acetyl-3-(1-carboxyvinyl)-D-glucosamine + Orthophosphate (R00660, EC 2.5.1.7). Catalysed by UDP-N-acetylglucosamine 1-carboxyvinyltransferase: C624_12555.
6) UDP-N-acetyl-3-(1-carboxyvinyl)-D-glucosamine => UDP-N-acetylmuramate. UDP-N-acetylmuramate + NAD+ <=> UDP-N-acetyl-3-(1-carboxyvinyl)-D-glucosamine + NADH + H+ (R03191, EC 1.3.1.98). Catalysed by UDP-N-acetylmuramate dehydrogenase: murB (C624_02355). Alternatively: UDP-N-acetylmuramate + NADP+ <=> UDP-N-acetyl-3-(1-carboxyvinyl)-D-glucosamine + NADPH + H+ (R03192, EC 1.3.1.98). Catalysed by UDP-N-acetylmuramate dehydrogenase: murB.

UDP-Glc biosynthesis, Glc => UDP-Glc (module M00549, complete in this genome):
1) alpha-D-Glucose => alpha-D-Glucose 6-phosphate. ATP + alpha-D-Glucose <=> ADP + alpha-D-Glucose 6-phosphate (R01786, EC 2.7.1.2). Catalysed by glucokinase: C624_10580, C624_13015. Alternatively: Polyphosphate + alpha-D-Glucose <=> Polyphosphate + alpha-D-Glucose 6-phosphate (R02189, EC 2.7.1.63). Catalysed by polyphosphate glucokinase: C624_09225.
2) alpha-D-Glucose 6-phosphate <=> D-Glucose 1-phosphate. D-Glucose 1-phosphate <=> alpha-D-Glucose 6-phosphate (R00959, EC 5.4.2.2). Catalysed by phosphoglucomutase: C624_12480.
3) D-Glucose 1-phosphate <=> UDP-glucose. UTP + D-Glucose 1-phosphate <=> Diphosphate + UDP-glucose (R00289, EC 2.7.7.9). Catalysed by UTP--glucose-1-phosphate uridylyltransferase: C624_02205, C624_05320.

GDP-Man biosynthesis, Fru-6P => GDP-Man (module M01000, complete in this genome):
1) D-Fructose 6-phosphate <=> D-Mannose 6-phosphate. D-Mannose 6-phosphate <=> D-Fructose 6-phosphate (R00772, EC 5.3.1.8). Catalysed by mannose-6-phosphate isomerase: C624_04520.
2) D-Mannose 6-phosphate <=> D-Mannose 1-phosphate (R01818, EC 5.4.2.8). Catalysed by phosphomannomutase: C624_04250, manB (C624_04510).
3) D-Mannose 1-phosphate <=> GDP-mannose. GTP + D-Mannose 1-phosphate <=> Diphosphate + GDP-mannose (R00885, EC 2.7.7.13). Catalysed by mannose-1-phosphate guanylyltransferase: C624_04490; mannose-1-phosphate guanylyltransferase: C624_13725.

UDP-Galf biosynthesis, UDP-Glc => UDP-Galf (module M01004, complete in this genome):
1) UDP-glucose <=> UDP-alpha-D-galactose (R00291, EC 5.1.3.2). Catalysed by UDP-glucose 4-epimerase: C624_01990, C624_03430, C624_09285.
2) UDP-alpha-D-galactose <=> UDP-alpha-D-galactofuranose (R00505, EC 5.4.99.9). Catalysed by UDP-galactopyranose mutase: C624_14160.

UDP-Xyl/L-Ara biosynthesis, UDP-Glc => UDP-Xyl => UDP-L-Ala (module M00997, partly present):
1) UDP-glucose => UDP-glucuronate. UDP-glucose + H2O + 2 NAD+ <=> UDP-glucuronate + 2 NADH + 2 H+ (R00286, EC 1.1.1.22). Catalysed by UDPglucose 6-dehydrogenase: C624_03415, C624_13955.
2) UDP-glucuronate => UDP-D-xylose. UDP-glucuronate <=> UDP-D-xylose + CO2 (R01384, EC 4.1.1.35). Catalysed by UDP-glucuronate decarboxylase: C624_03440.
3) UDP-D-xylose <=> UDP-L-arabinose. Reaction R01473. No gene is listed for this step.

Further reactions:
- N-Acetylmuramic acid 6-phosphate => N-Acetylmuramate. N-Acetylmuramic acid 6-phosphate + H2O <=> N-Acetylmuramate + Orthophosphate (R11785, EC 3.1.3.105). Catalysed by N-acetyl-D-muramate 6-phosphate phosphatase: C624_01220.
- alpha-D-Galactose => alpha-D-Galactose 1-phosphate. ATP + alpha-D-Galactose <=> ADP + alpha-D-Galactose 1-phosphate (R01092, EC 2.7.1.6). Catalysed by galactokinase: C624_10810.
- D-Glucosamine 6-phosphate => D-Fructose 6-phosphate. D-Glucosamine 6-phosphate + H2O <=> D-Fructose 6-phosphate + Ammonia (R00765, EC 3.5.99.6). Catalysed by glucosamine-6-phosphate deaminase: C624_13000.
- N-Acetyl-D-mannosamine 6-phosphate <=> N-Acetyl-D-glucosamine 6-phosphate. N-Acetyl-D-glucosamine 6-phosphate <=> N-Acetyl-D-mannosamine 6-phosphate (R02087, EC 5.1.3.9). Catalysed by N-acylglucosamine-6-phosphate 2-epimerase: C624_13020.
- N-Acetyl-D-glucosamine 6-phosphate => D-Glucosamine 6-phosphate. N-Acetyl-D-glucosamine 6-phosphate + H2O <=> D-Glucosamine 6-phosphate + Acetate (R02059, EC 3.5.1.25). Catalysed by N-acetylglucosamine-6-phosphate deacetylase: C624_13005.
- Chitobiose => N-Acetyl-D-glucosamine. Chitobiose + H2O <=> 2 N-Acetyl-D-glucosamine (R00022, EC 3.2.1.52). Catalysed by beta-N-acetylhexosaminidase: C624_13975.
- alpha-D-Glucose 6-phosphate <=> beta-D-Fructose 6-phosphate (R02740, EC 5.3.1.9). Catalysed by glucose-6-phosphate isomerase: pgi (C624_05175).
- alpha-D-Glucose 6-phosphate <=> D-Fructose 6-phosphate (R13199, EC 5.3.1.9). Catalysed by glucose-6-phosphate isomerase: pgi.
- D-Glucose 1-phosphate <=> ADP-glucose. ATP + D-Glucose 1-phosphate <=> Diphosphate + ADP-glucose (R00948, EC 2.7.7.27). Catalysed by glucose-1-phosphate adenylyltransferase: glgC (C624_06430).
- D-Glucose 1-phosphate => dTDP-glucose. dTTP + D-Glucose 1-phosphate <=> Diphosphate + dTDP-glucose (R02328, EC 2.7.7.24). Catalysed by glucose-1-phosphate thymidylyltransferase: C624_02035.
- UDP-L-arabinose <=> UDP-L-arabinofuranose (R09009, EC 5.4.99.9). Catalysed by UDP-galactopyranose mutase: C624_14160.

Modules complete in this genome:
- UDP-Glc biosynthesis, Glc => UDP-Glc (M00549)
- UDP-GlcNAc biosynthesis, prokaryotes, Fru-6P => UDP-GlcNAc (M00909)
- UDP-MurNAc biosynthesis, Fru-6P => UDP-MurNAc (M00995)
- UDP-Galf biosynthesis, UDP-Glc => UDP-Galf (M01004)
- GDP-Man biosynthesis, Fru-6P => GDP-Man (M01000)
